Organism: Bos taurus
Category: Metabolic

Description:
A triglyceride (TG, triacylglycerol, TAG, or triacylglyceride) is an ester derived from glycerol and three fatty acids. Triglycerides are the main constituents of body fat in humans and other animals, as well as vegetable fat. They are also present in the blood to enable the bidirectional transference of adipose fat and blood glucose from the liver, and are a major component of human skin oils (Wikipedia). De novo biosynthesis of triglycerides is also known as the phosphatidic acid pathway, and it is mainly associated with the liver and adipose tissue. All membrane-localized enzymes are coloured dark green in the image. First, dihydroxyacetone phosphate (or glycerone phosphate) from glycolysis is used by the cytosolic enzyme glycerol-3-phosphate dehydrogenase [NAD(+)] to synthesize sn-glycerol 3-phosphate. Second, the mitochondrial outer membrane enzyme glycerol-3-phosphate acyltransferase esterifies an acyl-group to the sn-1 position of sn-glycerol 3-phosphate to form 1-acyl-sn-glycerol 3-phosphate (lysophosphatidic acid or LPA). The next three steps are localized to the endoplasmic reticulum membrane. The enzyme 1-acyl-sn-glycerol-3-phosphate acyltransferase converts LPA into phosphatidic acid (1,2-diacyl-sn-glycerol 3-phosphate) by esterifying an acyl-group to the sn-2 position of the glycerol backbone. Next, magnesium-dependent phosphatidate phosphatase catalyzes the conversion of phosphatidic acid into diacylglycerol. Last, the enzyme diacylglycerol O-acyltransferase synthesizes triacylglycerol from diacylglycerol and a fatty acyl-CoA.

Reactions:
1. NADH + Dihydroxyacetone phosphate + Hydrogen Ion => NAD + Glycerol 3-phosphate; catalyst: Glycerol-3-phosphate dehydrogenase [NAD(+)], cytoplasmic (GPD1)
2. Palmityl-CoA + Glycerol 3-phosphate => Coenzyme A + LPA(16:0/0:0); catalyst: Dihydroxyacetone phosphate acyltransferase (GNPAT)
3. Transport: LPA(16:0/0:0) [Mitochondrial Outer Membrane] => LPA(16:0/0:0) [Endoplasmic Reticulum Membrane]
4. Eicosanoyl-CoA + LPA(16:0/0:0) => Coenzyme A + PA(16:0/20:0); catalyst: 1-acyl-sn-glycerol-3-phosphate acyltransferase alpha (AGPAT1)
5. Water + PA(16:0/20:0) => DG(16:0/20:0/0:0) + Phosphate; catalyst: Lipin 1 (LPIN1)
6. DG(16:0/20:0/0:0) + Docosanoyl-CoA => Coenzyme A + TG(16:0/20:0/22:0); catalyst: Diacylglycerol O-acyltransferase 1 (DGAT1)

Linked pathways:
Glycolysis via Dihydroxyacetone phosphate

Proteins:
Glycerol-3-phosphate dehydrogenase [NAD(+)], cytoplasmic (GPD1, Q5EA88); Dihydroxyacetone phosphate acyltransferase (GNPAT, A4IF87); Lipin 1 (LPIN1, E1BPE8); Diacylglycerol O-acyltransferase 1 (DGAT1, Q8MK44); 1-acyl-sn-glycerol-3-phosphate acyltransferase alpha (AGPAT1, Q95JH2)

Metabolites:
Coenzyme A; DG(16:0/20:0/0:0); Dihydroxyacetone phosphate; Docosanoyl-CoA; Eicosanoyl-CoA; Glycerol 3-phosphate; Hydrogen Ion; LPA(16:0/0:0); NAD; NADH; PA(16:0/20:0); Palmityl-CoA; Phosphate; TG(16:0/20:0/22:0); Water

Pathway: De Novo Triacylglycerol Biosynthesis TG(16:0/20:0/22:0) (SMP0074077, PW075093)